One subsystem of AGORA2 Staphylococcus aureus M0029, a genome-scale metabolic model of Staphylococcus aureus M0029, version 2.01: 10 reactions and 9 genes.

1. 5aizc decarboxylase, EC 4.1.1.21
   5-amino-1-(5-phospho-D-ribosyl)imidazole-4-carboxylate + proton => 5-amino-1-(5-phospho-D-ribosyl)imidazole + Carbon dioxide  (cytosol)
   Genes: (SWE_RS06725 and SWE_RS06730) or SWE_RS06730 or SWE_RS06725

2. adenosine hydrolase, EC 3.2.2.8
   Adenosine + Water => Adenine + D-ribose  (cytosol)
   Genes: SWE_RS16370

3. Purine-Nucleoside Phosphorylase (Deoxyadenosine), EC 2.4.2.1
   2-deoxyadenosine + hydrogenphosphate <=> 2-Deoxy-D-ribose 1-phosphate + Adenine  (cytosol)
   Genes: SWE_RS15845 or SWE_RS12065

4. Purine-Nucleoside Phosphorylase (Deoxyguanosine), EC 2.4.2.1, 2.4.2.4
   Deoxyguanosine + hydrogenphosphate <=> 2-Deoxy-D-ribose 1-phosphate + Guanine  (cytosol)
   Genes: SWE_RS12065 or SWE_RS15845

5. Purine-Nucleoside Phosphorylase (Deoxyinosine), EC 2.4.2.1, 2.4.2.4
   Deoxyinosine + hydrogenphosphate <=> 2-Deoxy-D-ribose 1-phosphate + Hypoxanthine  (cytosol)
   Genes: SWE_RS12065 or SWE_RS15845

6. Purine-Nucleoside Phosphorylase (Inosine), EC 2.4.2.1, 2.4.2.15
   Inosine + hydrogenphosphate <=> Hypoxanthine + alpha-D-Ribose 1-phosphate  (cytosol)
   Genes: SWE_RS12065 or SWE_RS15845

7. Purine-Nucleoside Phosphorylase (Guanosine), EC 2.4.2.1, 2.4.2.15
   Guanosine + hydrogenphosphate <=> Guanine + alpha-D-Ribose 1-phosphate  (cytosol)
   Genes: SWE_RS15845 or SWE_RS12065

8. 5-Nucleotidase (IMP), EC 3.1.3.5, 3.1.3.99
   Water + IMP => Inosine + hydrogenphosphate  (cytosol)
   Genes: SWE_RS15345

9. xanthine phosphoribosyltransferase, EC 2.4.2.22, 2.4.2.8
   5-Phospho-alpha-D-ribose 1-diphosphate + Xanthine => Diphosphate + Xanthosine 5-phosphate  (cytosol)
   Genes: 1157005.3.2576.peg

10. Xanthine phosphoribosyltransferase, reversible, EC 2.4.2.22, 2.4.2.8
   Diphosphate + Xanthosine 5-phosphate <=> 5-Phospho-alpha-D-ribose 1-diphosphate + Xanthine  (cytosol)
   Genes: SWE_RS17560 or SWE_RS17065

Genes: SWE_RS06725, SWE_RS06730, SWE_RS16370, SWE_RS15345, SWE_RS15845, SWE_RS12065, 1157005.3.2576.peg, SWE_RS17560, SWE_RS17065

Subsystem: Purine catabolism